A KEGG organism pathway
Organism: Helicobacter pylori oki673 (Prokaryotes > Bacteria > Campylobacterota > Helicobacter)
Projected from a reference pathway through KEGG orthologs, so not all of it need apply to this organism.
Only part of this genome's gene assignments is listed here.

## Genes
  HPOKI673_06520: DNA-directed RNA polymerase subunit alpha [K03040; EC 2.7.7.6]
  HPOKI673_03930: DNA-directed RNA polymerase subunit omega [K03060; EC 2.7.7.6]
  HPOKI673_05980: DNA-directed RNA polymerase subunit beta [K13797; EC 2.7.7.6]

This pathway is RNA polymerase - Helicobacter pylori oki673.
KEGG pathway hpyg03020
Class: Genetic Information Processing > Transcription
